Reactions with no subsystem in Streptococcus sp GMD5S
Subsystem of AGORA2 Streptococcus sp GMD5S, a genome-scale metabolic model of Streptococcus sp GMD5S, version 2.01. It holds 2 reactions and 5 genes.

reaction | equation | compartment | EC | gene rule | PMID
ATP synthase (four protons for one ATP) | ADP [cytosol] + 4 proton [extracellular space] + hydrogenphosphate [cytosol] => ATP [cytosol] + Water [cytosol] + 3 proton [cytosol] | several | 3.6.3.14 | GMD5S_RS0205495 and GMD5S_RS0205490 and GMD5S_RS0205480 and unknown gene and GMD5S_RS0205475 and unknown genes and GMD5S_RS0205485 | -
bio1 | 0.0030965 10-Formyltetrahydrofolate + 0.0030965 2-Demethylmenaquinone 8 + 0.0030965 5-Methyltetrahydrofolate + 0.0030965 acyl carrier protein + 0.025011 Peptidoglycan polymer (n subunits) + 0.0030965 Adenosylcobalamin + 0.42793 L-alanine + 0.0030965 S-Adenosyl-L-methionine + 0.2467 L-arginine + 0.20083 L-asparagine + 0.20083 L-aspartate + 40.1102 ATP + 0.0030965 calcium(2+) + 0.0030965 Chloride + 0.010648 cardiolipin (tetraoctadecanoyl, n-C18:0) + 0.010648 cardiolipin (14-methyl-hexadecanoyl, anteiso-C17) + 0.010648 cardiolipin (15-methyl-hexadecanoyl, iso-C17) + 0.0030965 Coenzyme A + 0.0030965 Co2+ + 0.084104 CTP + 0.0030965 Cu2+ + 0.076147 L-cysteine + 0.018874 dATP + 0.01317 dCTP + 0.01317 dGTP + DNA replication + 0.018874 dTTP + 0.0030965 Flavin adenine dinucleotide oxidized + 0.0030965 Fe2+ + 0.0030965 Fe3+ + 0.21909 L-glutamine + 0.21909 L-glutamate + 0.50987 Glycine + 0.001806 glycerol teichoic acid (n=45), linked, unsubstituted + 0.001806 glycerol teichoic acid (n=45), linked, D-ala substituted + 0.001806 glycerol teichoic acid (n=45), linked, glucose substituted + 0.0030965 Reduced glutathione + 0.13541 GTP + 35.5403 Water + 0.079264 L-histidine + 0.2418 L-isoleucine + 0.0030965 potassium + 0.37539 L-leucine + 0.28544 L-lysine + 0.1278 L-methionine + 0.0030965 magnesium + 0.0030965 Mn2+ + 0.0030965 Menaquinone 8 + 0.0030965 Nicotinamide adenine dinucleotide + 0.0030965 Nicotinamide adenine dinucleotide phosphate + 0.010648 phosphatidylethanolamine (dioctadecanoyl, n-C18:0) + 0.010648 Phosphatidylethanolamine (14-methyl-hexadecanoyl, anteiso-C17) + 0.010648 Phosphatidylethanolamine (15-methyl-hexadecanoyl, iso-C17) + 0.010648 Phosphatidylglycerol (dioctadecanoyl, n-C18:0) + 0.010648 Phosphatidylglycerol (14-methyl-hexadecanoyl, anteiso-C17) + 0.010648 Phosphatidylglycerol (15-methyl-hexadecanoyl, iso-C17) + 0.15452 L-phenylalanine + 0.0030965 Protoheme + 0.18435 L-proline + Protein biosynthesis + 0.0030965 Putrescine + 0.0030965 Pyridoxal 5-phosphate + 0.0030965 Ubiquinone-8 + 0.0030965 Riboflavin + RNA transcription + 0.17946 L-serine + 0.0030965 Siroheme + 0.0030965 sulfate + 0.0030965 Spermidine + 0.001885 minor teichoic acid (acetylgalactosamine glucose phosphate, n=30) + 0.0030965 5,6,7,8-Tetrahydrofolate + 0.0030965 Thiamine diphosphate + 0.21107 L-threonine + 0.047202 L-tryptophan + 0.12068 L-tyrosine + 0.025011 Undecaprenyl diphosphate + 0.090832 UTP + 0.35223 L-valine + 0.0030965 Zinc => 0.025011 Peptidoglycan polymer (n-1 subunits) + 40 ADP + 0.0030965 apoprotein + Produced biomass + 0.0030965 Cobinamide + 0.0030965 5,6-Dimethylbenzimidazole + 40 proton + 39.9969 hydrogenphosphate + 0.48461 Diphosphate | cytosol | - | - | -

Genes: GMD5S_RS0205495, GMD5S_RS0205490, GMD5S_RS0205480, GMD5S_RS0205475, GMD5S_RS0205485